Metabolic pathways - Mangrovimonas sp. YM274 (part 6 of 6)
KEGG pathway mang01100
Organism: Mangrovimonas sp. YM274 (Prokaryotes > Bacteria > Bacteroidota > Mangrovimonas)
Genes are placed on KEGG's reference pathway by orthology. The organism may not use every step.

[Further reactions]
  Biotinyl-5'-AMP <=> Holo-[carboxylase]. Biotinyl-5'-AMP + Apo-[carboxylase] <=> AMP + Holo-[carboxylase] (R05145, EC 6.3.4.15). Catalysed by BirA family transcriptional regulator, biotin operon repressor / biotin---[acetyl-CoA-carboxylase] ligase: RBH95_12540.
  HCO3- <=> CO2. HCO3- + H+ <=> CO2 + H2O (R10092, EC 4.2.1.1). Catalysed by carbonic anhydrase: RBH95_16490, RBH95_16500.
  Starch <=> alpha-D-Glucose. Starch + H2O <=> D-Glucose + Starch (R01790, EC 3.2.1.3). Catalysed by glucan 1,4-alpha-glucosidase: RBH95_15530.
  Starch <=> Dextrin. Starch <=> Dextrin + Maltose (R02112, EC 3.2.1.1). Catalysed by alpha-amylase: RBH95_15515.
  Maltodextrin <=> Maltose. Maltodextrin + H2O <=> Maltose (R11262, EC 3.2.1.1). Catalysed by alpha-amylase: RBH95_15515.
  Maltose <=> D-Glucose. Maltose + H2O <=> 2 D-Glucose (R00028, EC 3.2.1.20). Catalysed by alpha-glucosidase: RBH95_02000, RBH95_08420.
  Maltose <=> D-Glucose. Maltose + Orthophosphate <=> D-Glucose + beta-D-Glucose 1-phosphate (R01555, EC 2.4.1.8). Catalysed by maltose phosphorylase: RBH95_15535.
  4a-Hydroxytetrahydrobiopterin <=> Dihydrobiopterin. 4a-Hydroxytetrahydrobiopterin <=> Dihydrobiopterin + H2O (R04734, EC 4.2.1.96). Catalysed by 4a-hydroxytetrahydrobiopterin dehydratase: RBH95_09990.
  Tetrahydrobiopterin <=> 7,8-Dihydrobiopterin. Tetrahydrobiopterin + NADP+ <=> 7,8-Dihydrobiopterin + NADPH + H+ (R11765, EC 1.5.1.3). Catalysed by dihydrofolate reductase: RBH95_03850.
  O-Acetyl-L-serine <=> S-Sulfo-L-cysteine. O-Acetyl-L-serine + Thiosulfate <=> S-Sulfo-L-cysteine + Acetate (R03132, EC 2.5.1.144). Catalysed by S-sulfo-L-cysteine synthase (O-acetyl-L-serine-dependent): cysM (RBH95_04180).
  Naringenin <=> Naringenin 7-O-beta-D-glucoside. Naringenin 7-O-beta-D-glucoside + H2O <=> Naringenin + beta-D-Glucose (R13081, EC 3.2.1.21). Catalysed by beta-glucosidase: bglX, RBH95_11345, RBH95_14230, RBH95_16265.
  (S)-4-Hydroxymandelonitrile <=> Dhurrin. Dhurrin + H2O <=> (S)-4-Hydroxymandelonitrile + beta-D-Glucose (R10035, EC 3.2.1.21). Catalysed by beta-glucosidase: bglX, RBH95_11345, RBH95_14230, RBH95_16265.
  Reduced FMN <=> FMN. Reduced FMN + NADP+ <=> FMN + NADPH + H+ (R05706, EC 1.5.1.38). Catalysed by FMN reductase: RBH95_13370.
  L-Ribulose 5-phosphate <=> L-Ribulose. ATP + L-Ribulose <=> ADP + L-Ribulose 5-phosphate (R02439, EC 2.7.1.16). Catalysed by L-ribulokinase: RBH95_13190.
  Molybdoenzyme molybdenum cofactor <=> Guanylyl molybdenum cofactor. Molybdoenzyme molybdenum cofactor + GTP <=> Guanylyl molybdenum cofactor + Diphosphate (R11581, EC 2.7.7.77). Catalysed by molybdenum cofactor guanylyltransferase: RBH95_08220.
  Molybdoenzyme molybdenum cofactor <=> Cytidylyl molybdenum cofactor. Molybdoenzyme molybdenum cofactor + CTP <=> Cytidylyl molybdenum cofactor + Diphosphate (R11582, EC 2.7.7.76). Catalysed by molybdenum cofactor cytidylyltransferase: RBH95_00170.
  5-Oxoproline <=> L-Glutamate. ATP + 5-Oxoproline + 2 H2O <=> ADP + Orthophosphate + L-Glutamate (R00251, EC 3.5.2.9). Catalysed by 5-oxoprolinase (ATP-hydrolysing) subunit A: pxpA (RBH95_10330); 5-oxoprolinase (ATP-hydrolysing) subunit C: RBH95_10320.
  Propanoate <=> Propanoyl-CoA. ATP + Propanoate + CoA <=> AMP + Diphosphate + Propanoyl-CoA (R00925, EC 6.2.1.1). Catalysed by acetyl-CoA synthetase: acs.
  Propanoate <=> Propanoyl phosphate. ATP + Propanoate <=> ADP + Propanoyl phosphate (R01353, EC 2.7.2.1). Catalysed by acetate kinase: RBH95_13120.
  D-Tagatose 6-phosphate <=> D-Tagatose 1,6-bisphosphate. D-Tagatose 6-phosphate + ATP <=> D-Tagatose 1,6-bisphosphate + ADP (R03236, EC 2.7.1.11). Catalysed by 6-phosphofructokinase 1: pfkA.
  D-Tagatose 6-phosphate <=> D-Tagatose 1,6-bisphosphate. CTP + D-Tagatose 6-phosphate <=> CDP + D-Tagatose 1,6-bisphosphate (R03237, EC 2.7.1.11). Catalysed by 6-phosphofructokinase 1: pfkA.
  D-Tagatose 6-phosphate <=> D-Tagatose 1,6-bisphosphate. UTP + D-Tagatose 6-phosphate <=> UDP + D-Tagatose 1,6-bisphosphate (R03238, EC 2.7.1.11). Catalysed by 6-phosphofructokinase 1: pfkA.
  D-Tagatose 6-phosphate <=> D-Tagatose 1,6-bisphosphate. ITP + D-Tagatose 6-phosphate <=> IDP + D-Tagatose 1,6-bisphosphate (R03239, EC 2.7.1.11). Catalysed by 6-phosphofructokinase 1: pfkA.
  Agmatine <=> N-Carbamoylputrescine. Agmatine + H2O <=> N-Carbamoylputrescine + Ammonia (R01416, EC 3.5.3.12). Catalysed by agmatine deiminase: RBH95_09275.
  N-Carbamoylputrescine <=> Putrescine. N-Carbamoylputrescine + H2O <=> Putrescine + CO2 + Ammonia (R01152, EC 3.5.1.53). Catalysed by N-carbamoylputrescine amidase: RBH95_09280.
  4-Aminobutyraldehyde <=> 4-Aminobutanoate. 4-Aminobutyraldehyde + NADP+ + H2O <=> 4-Aminobutanoate + NADPH + H+ (R01986, EC 1.2.1.3). Catalysed by aldehyde dehydrogenase (NAD+): RBH95_03125.
  4-Aminobutyraldehyde <=> 4-Aminobutanoate. 4-Aminobutyraldehyde + NAD+ + H2O <=> 4-Aminobutanoate + NADH + H+ (R02549, EC 1.2.1.3). Catalysed by aldehyde dehydrogenase (NAD+): RBH95_03125.
  Putrescine <=> N-Acetylputrescine. Acetyl-CoA + Putrescine <=> CoA + N-Acetylputrescine (R01154, EC 2.3.1.57). Catalysed by diamine N-acetyltransferase: RBH95_10800.
  N1-(3-Aminopropyl)agmatine <=> Spermidine. N1-(3-Aminopropyl)agmatine + H2O <=> Spermidine + Urea (R10347, EC 3.5.3.24). Catalysed by N1-aminopropylagmatine ureohydrolase: speB.
  L-Glutamate 5-semialdehyde <=> L-Glutamate. L-Glutamate 5-semialdehyde + NAD+ + H2O <=> L-Glutamate + NADH + H+ (R00245, EC 1.2.1.88). Catalysed by 1-pyrroline-5-carboxylate dehydrogenase: pruA.
  3'-Phosphoadenylyl sulfate <=> Adenylyl sulfate. 3'-Phosphoadenylyl sulfate + H2O <=> Adenylyl sulfate + Orthophosphate (R00508, EC 3.1.3.7). Catalysed by 3'(2'), 5'-bisphosphate nucleotidase: cysQ (RBH95_00865); bifunctional oligoribonuclease and PAP phosphatase NrnA: RBH95_11720.
  D-Galactose <=> D-Tagatose (R13545, EC 5.3.1.4). Catalysed by L-arabinose isomerase: araA.
  Arabinan <=> L-Arabinose. Arabinan + H2O <=> Arabinan + L-Arabinose (R01762, EC 3.2.1.55). Catalysed by alpha-L-arabinofuranosidase: RBH95_13230.
  Lactose <=> alpha-D-Glucose + D-Galactose. Lactose + H2O <=> alpha-D-Glucose + D-Galactose (R01678, EC 3.2.1.23). Catalysed by beta-galactosidase: galB (RBH95_08340), RBH95_13305, galB (RBH95_14240), RBH95_15610.
  Raffinose <=> Sucrose. Raffinose + H2O <=> D-Galactose + Sucrose (R01103, EC 3.2.1.22). Catalysed by alpha-galactosidase: RBH95_15775.
  Melibiose <=> D-Glucose. Melibiose + H2O <=> D-Galactose + D-Glucose (R01101, EC 3.2.1.22). Catalysed by alpha-galactosidase: RBH95_15775.
  D-Gal alpha 1->6D-Gal alpha 1->6D-Glucose <=> D-Galactose. D-Gal alpha 1->6D-Gal alpha 1->6D-Glucose + H2O <=> D-Galactose + Melibiose (R05549, EC 3.2.1.22). Catalysed by alpha-galactosidase: RBH95_15775.
  Raffinose <=> Stachyose. Stachyose + H2O <=> Raffinose + D-Galactose (R03634, EC 3.2.1.22). Catalysed by alpha-galactosidase: RBH95_15775.
  sn-Glycerol 3-phosphate <=> Glycerone phosphate. sn-Glycerol 3-phosphate + NAD+ <=> Glycerone phosphate + NADH + H+ (R00842, EC 1.1.1.94). Catalysed by glycerol-3-phosphate dehydrogenase (NAD(P)+): RBH95_16410.
  sn-Glycerol 3-phosphate <=> Glycerone phosphate. sn-Glycerol 3-phosphate + NADP+ <=> Glycerone phosphate + NADPH + H+ (R00844, EC 1.1.1.94). Catalysed by glycerol-3-phosphate dehydrogenase (NAD(P)+): RBH95_16410.
  1,2-Diacyl-sn-glycerol <=> Phosphatidate. ATP + 1,2-Diacyl-sn-glycerol <=> ADP + Phosphatidate (R02240, EC 2.7.1.107). Catalysed by diacylglycerol kinase (ATP): RBH95_07565.
  N-Acetyl-D-glucosamine 6-phosphate <=> N-Acetylmuramic acid 6-phosphate. (R)-Lactate + N-Acetyl-D-glucosamine 6-phosphate <=> N-Acetylmuramic acid 6-phosphate + H2O (R08555, EC 4.2.1.126). Catalysed by N-acetylmuramic acid 6-phosphate etherase: murQ (RBH95_10865).
  1-Aminocyclopropane-1-carboxylate <=> 2-Oxobutanoate. 1-Aminocyclopropane-1-carboxylate + H2O <=> 2-Oxobutanoate + Ammonia (R00997, EC 3.5.99.7). Catalysed by 1-aminocyclopropane-1-carboxylate deaminase: RBH95_04450.
  Phytic acid <=> D-myo-Inositol 1,2,4,5,6-pentakisphosphate. Phytic acid + H2O <=> D-myo-Inositol 1,2,4,5,6-pentakisphosphate + Orthophosphate (R03371, EC 3.1.3.8). Catalysed by 3-phytase: RBH95_01955.
  Lactosylceramide <=> Globotriaosylceramide. H2O + Globotriaosylceramide <=> D-Galactose + Lactosylceramide (R05961, EC 3.2.1.22). Catalysed by alpha-galactosidase: RBH95_15775.
  Globotriaosylceramide <=> Globoside. H2O + Globoside <=> N-Acetyl-D-galactosamine + Globotriaosylceramide (R05963, EC 3.2.1.52). Catalysed by hexosaminidase: RBH95_15870.
  GM3 <=> GM2. GM2 + H2O <=> GM3 + N-Acetyl-D-galactosamine (R06004, EC 3.2.1.52). Catalysed by hexosaminidase: RBH95_15870.
  Pectate <=> 4-(4-Deoxy-alpha-D-gluc-4-enuronosyl)-D-galacturonate. Pectate <=> 4-(4-Deoxy-alpha-D-gluc-4-enuronosyl)-D-galacturonate + Pectate (R02361, EC 4.2.2.2). Catalysed by pectate lyase: RBH95_03080.
  5-Dehydro-4-deoxy-D-glucuronate <=> (4S)-4,6-Dihydroxy-2,5-dioxohexanoate (R04383, EC 5.3.1.17). Catalysed by 4-deoxy-L-threo-5-hexosulose-uronate ketol-isomerase: kduI (RBH95_01505).
  4-Deoxy-L-threo-hex-4-enopyranuronate <=> 5-Dehydro-4-deoxy-D-glucuronate (R13196, EC 4.2.99.25). Catalysed by unsaturated pyranuronate lyase: RBH95_12425.
  CDP-diacylglycerol <=> Phosphatidylglycerophosphate. CDP-diacylglycerol + sn-Glycerol 3-phosphate <=> CMP + Phosphatidylglycerophosphate (R01801, EC 2.7.8.5). Catalysed by CDP-diacylglycerol---glycerol-3-phosphate 3-phosphatidyltransferase: RBH95_06690.
  Cardiolipin <=> Phosphatidylglycerol. 2 Phosphatidylglycerol <=> Cardiolipin + Glycerol (R07390, EC 2.7.8.-). Catalysed by cardiolipin synthase A/B: cls (RBH95_06235).
  D-Glucose 6-phosphate <=> D-Fructose 6-phosphate (R00771, EC 5.3.1.9). Catalysed by glucose-6-phosphate isomerase: pgi.
  Lactosylceramide <=> Glucosylceramide. Lactosylceramide + H2O <=> Glucosylceramide + D-Galactose (R03355, EC 3.2.1.23). Catalysed by beta-galactosidase: galB, RBH95_13305, RBH95_15610.
  Lactosylceramide sulfate <=> Gangliotriaosylceramide-II3 sulfate. Gangliotriaosylceramide-II3 sulfate + H2O <=> Lactosylceramide sulfate + N-Acetyl-D-galactosamine (R12963, EC 3.2.1.52). Catalysed by hexosaminidase: RBH95_15870.
  Glutathione <=> Cys-Gly. Glutathione + H2O <=> Cys-Gly + L-Glutamate (R00494, EC 3.4.19.13). Catalysed by gamma-glutamyltranspeptidase / glutathione hydrolase: ggt (RBH95_07795).
  Cys-Gly <=> Glycine + L-Cysteine. Cys-Gly + H2O <=> L-Cysteine + Glycine (R00899, EC 3.4.13.-). Catalysed by dipeptidase D: RBH95_11735.
  Glutathione <=> (5-L-Glutamyl)-L-amino acid. Glutathione + L-Amino acid <=> Cys-Gly + (5-L-Glutamyl)-L-amino acid (R01262, EC 2.3.2.2). Catalysed by gamma-glutamyltranspeptidase / glutathione hydrolase: ggt.
  R-S-Glutathione <=> R-S-Cysteinylglycine. R-S-Glutathione + H2O <=> R-S-Cysteinylglycine + L-Glutamate (R03916, EC 2.3.2.2). Catalysed by gamma-glutamyltranspeptidase / glutathione hydrolase: ggt.
  R-S-Cysteinylglycine <=> S-Substituted L-cysteine. R-S-Cysteinylglycine + H2O <=> S-Substituted L-cysteine + Glycine (R04951, EC 3.4.13.-). Catalysed by dipeptidase D: RBH95_11735.
  Glutathione disulfide <=> Glutathione. Hydrogen peroxide + 2 Glutathione <=> Glutathione disulfide + 2 H2O (R00274, EC 1.11.1.9). Catalysed by glutathione peroxidase: RBH95_07060, RBH95_07185.
  Nitroalkane <=> Nitrite. Ethylnitronate + Oxygen + Reduced FMN <=> Acetaldehyde + Nitrite + FMN + H2O (R00025, EC 1.13.12.16). Catalysed by nitronate monooxygenase: RBH95_10280.
  4-Hydroxy-2-oxoglutarate <=> Glyoxylate. 4-Hydroxy-2-oxoglutarate <=> Pyruvate + Glyoxylate (R00470, EC 4.1.3.42). Catalysed by 2-dehydro-3-deoxyphosphogluconate aldolase / (4S)-4-hydroxy-2-oxoglutarate aldolase: RBH95_01525.
  L-Asparagine <=> L-Aspartate. L-Asparagine + H2O <=> L-Aspartate + Ammonia (R00485, EC 3.5.1.1). Catalysed by L-asparaginase: RBH95_15995.
  L-Asparagine <=> L-Aspartate. ATP + L-Aspartate + L-Glutamine + H2O <=> AMP + Diphosphate + L-Asparagine + L-Glutamate (R00578, EC 6.3.5.4). Catalysed by asparagine synthase (glutamine-hydrolysing): asnB (RBH95_08940), asnB (RBH95_12435).
  ITP <=> IMP. ITP + H2O <=> IMP + Diphosphate (R00720, EC 3.6.1.66). Catalysed by XTP/dITP diphosphohydrolase: RBH95_11090.
  ITP <=> IDP. ATP + IDP <=> ADP + ITP (R00722, EC 2.7.4.6). Catalysed by nucleoside-diphosphate kinase: RBH95_11715.
  Ethanol <=> Acetaldehyde. Ethanol + NADP+ <=> Acetaldehyde + NADPH + H+ (R00746, EC 1.1.1.2). Catalysed by alcohol dehydrogenase (NADP+): RBH95_09240, RBH95_09290, RBH95_13335.
  Dolichyl phosphate D-mannose <=> GDP-mannose + Dolichyl phosphate. GDP-mannose + Dolichyl phosphate <=> GDP + Dolichyl phosphate D-mannose (R01009, EC 2.4.1.83). Catalysed by dolichol-phosphate mannosyltransferase: RBH95_02900.
  Histamine <=> L-Histidine. L-Histidine <=> Histamine + CO2 (R01167, EC 4.1.1.22). Catalysed by histidine decarboxylase: RBH95_01205.
  2-Oxosuccinamate <=> Oxaloacetate. 2-Oxosuccinamate + H2O <=> Oxaloacetate + Ammonia (R00348, EC 3.5.1.3). Catalysed by omega-amidase: RBH95_02640.
  Acyl-[acyl-carrier protein] <=> trans-2,3-Dehydroacyl-[acyl-carrier protein]. Acyl-[acyl-carrier protein] + NADP+ <=> trans-2,3-Dehydroacyl-[acyl-carrier protein] + NADPH + H+ (R01404, EC 1.3.1.10). Catalysed by enoyl-[acyl-carrier protein] reductase I: RBH95_10660.
  1,4-beta-D-Xylan <=> D-Xylose. D-Xylose + 1,4-beta-D-Xylan <=> 1,4-beta-D-Xylan + H2O (R01433, EC 3.2.1.37). Catalysed by xylan 1,4-beta-xylosidase: RBH95_11335, RBH95_11375, RBH95_13390.
  D-Xylose <=> D-Xylulose (R01432, EC 5.3.1.5). Catalysed by xylose isomerase: xylA.
  Cob(I)alamin <=> Cobamide coenzyme. ATP + Cob(I)alamin <=> Triphosphate + Cobamide coenzyme (R01492, EC 2.5.1.17). Catalysed by cob(I)alamin adenosyltransferase: RBH95_05565.
  Deoxycytidine <=> dCMP. dCMP + H2O <=> Deoxycytidine + Orthophosphate (R01664, EC 3.1.3.5). Catalysed by 5'-nucleotidase: RBH95_10705; 5'/3'-nucleotidase: surE.
  Deoxycytidine <=> dCMP. ATP + Deoxycytidine <=> ADP + dCMP (R01666, EC 2.7.1.74). Catalysed by deoxyadenosine/deoxycytidine kinase: RBH95_03915.
  Pyridoxal <=> Pyridoxamine. Pyridoxamine + H2O + Oxygen <=> Pyridoxal + Ammonia + Hydrogen peroxide (R01710, EC 1.4.3.5). Catalysed by pyridoxamine 5'-phosphate oxidase: pdxH.
  Pyridoxal <=> Pyridoxine. Pyridoxine + Oxygen <=> Pyridoxal + Hydrogen peroxide (R01711, EC 1.4.3.5). Catalysed by pyridoxamine 5'-phosphate oxidase: pdxH.
  (R)-S-Lactoylglutathione <=> (R)-Lactate. (R)-S-Lactoylglutathione + H2O <=> Glutathione + (R)-Lactate (R01736, EC 3.1.2.6). Catalysed by hydroxyacylglutathione hydrolase: RBH95_08250.
  Imidazole-4-acetaldehyde <=> Imidazole-4-acetate. Imidazole-4-acetaldehyde + NAD+ + H2O <=> Imidazole-4-acetate + NADH + H+ (R04065, EC 1.2.1.3). Catalysed by aldehyde dehydrogenase (NAD+): RBH95_03125.
  Nicotinamide-beta-riboside <=> Nicotinamide. Nicotinamide-beta-riboside + Orthophosphate <=> Nicotinamide + alpha-D-Ribose 1-phosphate (R02294, EC 2.4.2.1). Catalysed by purine-nucleoside phosphorylase: RBH95_15425.
  Nicotinamide-beta-riboside <=> Nicotinamide D-ribonucleotide. Nicotinamide D-ribonucleotide + H2O <=> Nicotinamide-beta-riboside + Orthophosphate (R02323, EC 3.1.3.5). Catalysed by 5'-nucleotidase: RBH95_10705; 5'/3'-nucleotidase: surE.
  Nicotinamide D-ribonucleotide <=> NAD+. ATP + Nicotinamide D-ribonucleotide <=> Diphosphate + NAD+ (R00137, EC 2.7.7.18). Catalysed by nicotinate-nucleotide adenylyltransferase: nadD.
  Deoxycytidine <=> Deoxyuridine. Deoxycytidine + H2O <=> Deoxyuridine + Ammonia (R02485, EC 3.5.4.5). Catalysed by cytidine deaminase: cdd.
  Deoxyuridine <=> dUMP. ATP + Deoxyuridine <=> ADP + dUMP (R02099, EC 2.7.1.21). Catalysed by thymidine kinase: RBH95_01725.
  Deoxyuridine <=> dUMP. dUMP + H2O <=> Deoxyuridine + Orthophosphate (R02102, EC 3.1.3.5). Catalysed by 5'-nucleotidase: RBH95_10705; 5'/3'-nucleotidase: surE.
  Deoxyuridine <=> Uracil. Deoxyuridine + Orthophosphate <=> Uracil + 2-Deoxy-D-ribose 1-phosphate (R02484, EC 2.4.2.3, 2.4.2.1). Catalysed by uridine phosphorylase: RBH95_09420; purine-nucleoside phosphorylase: RBH95_15425.
  beta-D-Fructose 6-phosphate <=> alpha-D-Glucose 6-phosphate. alpha-D-Glucose 6-phosphate <=> beta-D-Fructose 6-phosphate (R02740, EC 5.3.1.9). Catalysed by glucose-6-phosphate isomerase: pgi.
  2-Deoxy-D-ribose 5-phosphate <=> D-Glyceraldehyde 3-phosphate. 2-Deoxy-D-ribose 5-phosphate <=> D-Glyceraldehyde 3-phosphate + Acetaldehyde (R01066, EC 4.1.2.4). Catalysed by deoxyribose-phosphate aldolase: deoC (RBH95_10550).
  3-Oxoacyl-[acyl-carrier protein] <=> (3R)-3-Hydroxyacyl-[acyl-carrier protein]. (3R)-3-Hydroxyacyl-[acyl-carrier protein] + NADP+ <=> 3-Oxoacyl-[acyl-carrier protein] + NADPH + H+ (R02767, EC 1.1.1.100). Catalysed by 3-oxoacyl-[acyl-carrier protein] reductase: fabG, RBH95_14605.
  (3R)-3-Hydroxyacyl-[acyl-carrier protein] <=> trans-2,3-Dehydroacyl-[acyl-carrier protein]. (3R)-3-Hydroxyacyl-[acyl-carrier protein] <=> trans-2,3-Dehydroacyl-[acyl-carrier protein] + H2O (R10208, EC 4.2.1.59). Catalysed by 3-hydroxyacyl-[acyl-carrier-protein] dehydratase: RBH95_03735; UDP-3-O-[3-hydroxymyristoyl] N-acetylglucosamine deacetylase / 3-hydroxyacyl-[acyl-carrier-protein] dehydratase: RBH95_09010.
  UDP-N-acetylmuramoyl-L-alanine <=> UDP-N-acetylmuramoyl-L-alanyl-D-glutamate. ATP + UDP-N-acetylmuramoyl-L-alanine + D-Glutamate <=> ADP + Orthophosphate + UDP-N-acetylmuramoyl-L-alanyl-D-glutamate (R02783, EC 6.3.2.9). Catalysed by UDP-N-acetylmuramoylalanine--D-glutamate ligase: murD (RBH95_15170).
  UDP-N-acetylmuramoyl-L-alanyl-gamma-D-glutamyl-L-lysine <=> UDPMurNAc(oyl-L-Ala-D-gamma-Glu-L-Lys-D-Ala-D-Ala). ATP + UDP-N-acetylmuramoyl-L-alanyl-gamma-D-glutamyl-L-lysine + D-Alanyl-D-alanine <=> ADP + Orthophosphate + UDPMurNAc(oyl-L-Ala-D-gamma-Glu-L-Lys-D-Ala-D-Ala) (R04573, EC 6.3.2.10). Catalysed by UDP-N-acetylmuramoyl-tripeptide--D-alanyl-D-alanine ligase: murF.
  UDPMurNAc(oyl-L-Ala-D-gamma-Glu-L-Lys-D-Ala-D-Ala) <=> MurAc(oyl-L-Ala-D-gamma-Glu-L-Lys-D-Ala-D-Ala)-diphospho-undecaprenol. UDPMurNAc(oyl-L-Ala-D-gamma-Glu-L-Lys-D-Ala-D-Ala) + di-trans,poly-cis-Undecaprenyl phosphate <=> UMP + MurAc(oyl-L-Ala-D-gamma-Glu-L-Lys-D-Ala-D-Ala)-diphospho-undecaprenol (R05629, EC 2.7.8.13). Catalysed by phospho-N-acetylmuramoyl-pentapeptide-transferase: mraY.
  MurAc(oyl-L-Ala-D-gamma-Glu-L-Lys-D-Ala-D-Ala)-diphospho-undecaprenol <=> Undecaprenyl-diphospho-N-acetylmuramoyl-(N-acetylglucosamine)-L-alanyl-gamma-D-glutamyl-L-lysyl-D-alanyl-D-alanine. MurAc(oyl-L-Ala-D-gamma-Glu-L-Lys-D-Ala-D-Ala)-diphospho-undecaprenol + UDP-N-acetyl-alpha-D-glucosamine <=> Undecaprenyl-diphospho-N-acetylmuramoyl-(N-acetylglucosamine)-L-alanyl-gamma-D-glutamyl-L-lysyl-D-alanyl-D-alanine + UDP (R05662, EC 2.4.1.227). Catalysed by UDP-N-acetylglucosamine--N-acetylmuramyl-(pentapeptide) pyrophosphoryl-undecaprenol N-acetylglucosamine transferase: murG.
  XTP <=> Xanthosine 5'-phosphate. XTP + H2O <=> Xanthosine 5'-phosphate + Diphosphate (R02720, EC 3.6.1.66). Catalysed by XTP/dITP diphosphohydrolase: RBH95_11090.
  Pantetheine <=> Pantetheine 4'-phosphate. ATP + Pantetheine <=> ADP + Pantetheine 4'-phosphate (R02971, EC 2.7.1.33). Catalysed by type III pantothenate kinase: RBH95_15305.
  UDP-N-acetylmuramoyl-L-alanine <=> UDP-N-acetylmuramate. ATP + UDP-N-acetylmuramate + L-Alanine <=> ADP + Orthophosphate + UDP-N-acetylmuramoyl-L-alanine (R03193, EC 6.3.2.8). Catalysed by UDP-N-acetylmuramate--alanine ligase: murC (RBH95_15155).
  4-Trimethylammoniobutanal <=> 4-Trimethylammoniobutanoate. 4-Trimethylammoniobutanal + NAD+ + H2O <=> 4-Trimethylammoniobutanoate + NADH + H+ (R03283, EC 1.2.1.3). Catalysed by aldehyde dehydrogenase (NAD+): RBH95_03125.
  3'-AMP <=> Adenosine. 3'-AMP + H2O <=> Adenosine + Orthophosphate (R01562, EC 3.1.3.6). Catalysed by 5'/3'-nucleotidase: surE.
  3'-UMP <=> Uridine. 3'-UMP + H2O <=> Uridine + Orthophosphate (R01877, EC 3.1.3.6). Catalysed by 5'/3'-nucleotidase: surE.
  Carbamate <=> Carbamoyl phosphate. ATP + Carbamate <=> ADP + Carbamoyl phosphate (R01395, EC 6.3.5.5). Catalysed by carbamoyl-phosphate synthase large subunit: carB, RBH95_08895; carbamoyl-phosphate synthase small subunit: carA.
  D-Allose 6-phosphate <=> D-Allulose 6-phosphate (R09030, EC 5.3.1.6). Catalysed by ribose 5-phosphate isomerase B: rpiB.
  L-Selenocysteine <=> L-Alanine + Hydrogen selenide. L-Selenocysteine + Reduced acceptor <=> Hydrogen selenide + L-Alanine + Acceptor (R03599, EC 4.4.1.16). Catalysed by cysteine desulfurase / selenocysteine lyase: RBH95_00075.
  Glutaminyl-tRNA <=> L-Glutamine. ATP + L-Glutamine + tRNA(Gln) <=> AMP + Diphosphate + Glutaminyl-tRNA (R03652, EC 6.1.1.18). Catalysed by glutaminyl-tRNA synthetase: RBH95_01000.
  Phylloquinone <=> Phylloquinol. Phylloquinone + NADH + H+ <=> Phylloquinol + NAD+ (R03816, EC 1.6.5.2). Catalysed by NAD(P)H dehydrogenase (quinone): RBH95_07355.
  3'-CMP <=> Cytidine. 3'-CMP + H2O <=> Cytidine + Orthophosphate (R02370, EC 3.1.3.6). Catalysed by 5'/3'-nucleotidase: surE.
  Globoside <=> alpha-D-Galactosyl-(1->4)-beta-D-galactosyl-(1->4)-beta-D-glucosyl-(1<->1)-ceramide. alpha-D-Galactosyl-(1->4)-beta-D-galactosyl-(1->4)-beta-D-glucosyl-(1<->1)-ceramide + N-Acetyl-D-galactosamine <=> Globoside + H2O (R04184, EC 3.2.1.52). Catalysed by hexosaminidase: RBH95_15870.
  alpha-D-Galactosyl-(1->4)-beta-D-galactosyl-(1->4)-beta-D-glucosyl-(1<->1)-ceramide <=> Lactosylceramide. alpha-D-Galactosyl-(1->4)-beta-D-galactosyl-(1->4)-beta-D-glucosyl-(1<->1)-ceramide + H2O <=> D-Galactose + Lactosylceramide (R03618, EC 3.2.1.22). Catalysed by alpha-galactosidase: RBH95_15775.
  N-Acetyl-D-galactosaminyl-(N-acetylneuraminyl)-D-galactosyl-D-glucosylceramide <=> GM3. N-Acetyl-D-galactosaminyl-(N-acetylneuraminyl)-D-galactosyl-D-glucosylceramide + H2O <=> GM3 + N-Acetyl-D-galactosamine (R04586, EC 3.2.1.52). Catalysed by hexosaminidase: RBH95_15870.
  5-Hydroxyindoleacetaldehyde <=> 5-Hydroxyindoleacetate. 5-Hydroxyindoleacetaldehyde + NAD+ + H2O <=> 5-Hydroxyindoleacetate + H+ + NADH (R04903, EC 1.2.1.3). Catalysed by aldehyde dehydrogenase (NAD+): RBH95_03125.
  Se-Methyl-L-selenocysteine <=> Methaneselenol. Se-Methyl-L-selenocysteine + H2O <=> Pyruvate + Ammonia + Methaneselenol (R09366, EC 4.4.1.1). Catalysed by cystathionine gamma-lyase: RBH95_07190.
  L-Selenocystathionine <=> Selenohomocysteine. L-Selenocystathionine + H2O <=> Selenohomocysteine + Ammonia + Pyruvate (R04941, EC 4.4.1.13). Catalysed by cysteine-S-conjugate beta-lyase: RBH95_02350.
  Selenohomocysteine <=> L-Selenomethionine. Selenohomocysteine + 5-Methyltetrahydropteroyltri-L-glutamate <=> L-Selenomethionine + Tetrahydropteroyltri-L-glutamate (R09365, EC 2.1.1.13). Catalysed by 5-methyltetrahydrofolate--homocysteine methyltransferase: RBH95_04185, metH.
  L-Selenomethionine <=> Methaneselenol. L-Selenomethionine + H2O <=> Methaneselenol + Ammonia + 2-Oxobutanoate (R04770, EC 4.4.1.1, 4.4.1.11). Catalysed by cystathionine gamma-lyase: RBH95_07190; methionine-gamma-lyase: RBH95_10425.
  L-Selenomethionine <=> Selenomethionyl-tRNA(Met). ATP + L-Selenomethionine + tRNA(Met) <=> AMP + Diphosphate + Selenomethionyl-tRNA(Met) (R04773, EC 6.1.1.10). Catalysed by methionyl-tRNA synthetase: metG (RBH95_02275).
  D-Urobilinogen <=> Bilirubin beta-diglucuronide. Bilirubin beta-diglucuronide + 2 H2O + 3 Reduced acceptor <=> D-Urobilinogen + 2 D-Glucuronate + 3 Acceptor (R04979, EC 3.2.1.31). Catalysed by beta-glucuronidase: RBH95_13295.
  GA2 <=> Lactosylceramide. GA2 + H2O <=> Lactosylceramide + N-Acetyl-D-galactosamine (R03492, EC 3.2.1.52). Catalysed by hexosaminidase: RBH95_15870.
  Guanosine 3'-phosphate <=> Guanosine. Guanosine 3'-phosphate + H2O <=> Guanosine + Orthophosphate (R02148, EC 3.1.3.6). Catalysed by 5'/3'-nucleotidase: surE.
  trans-3-Chloroacrylic acid <=> trans-3-Chloroallyl aldehyde. trans-3-Chloroallyl aldehyde + H2O <=> trans-3-Chloroacrylic acid + 2 H+ (R05237, EC 1.2.1.3). Catalysed by aldehyde dehydrogenase (NAD+): RBH95_03125.
  cis-3-Chloroacrylic acid <=> cis-3-Chloroallyl aldehyde. cis-3-Chloroallyl aldehyde + H2O <=> cis-3-Chloroacrylic acid + 2 H+ (R05238, EC 1.2.1.3). Catalysed by aldehyde dehydrogenase (NAD+): RBH95_03125.
  Chloroacetic acid <=> Chloroacetaldehyde. Chloroacetaldehyde + NAD+ + H2O <=> Chloroacetic acid + NADH + H+ (R05286, EC 1.2.1.3). Catalysed by aldehyde dehydrogenase (NAD+): RBH95_03125.
  L-Allothreonine <=> Glycine. L-Allothreonine <=> Glycine + Acetaldehyde (R06171, EC 4.1.2.48). Catalysed by threonine aldolase: RBH95_08605.
  (6Z,9Z,12Z)-Octadecatrienoic acid <=> Linoleate. Linoleate + 2 Reduced ferredoxin + Oxygen + 2 H+ <=> (6Z,9Z,12Z)-Octadecatrienoic acid + 2 Oxidized ferredoxin + 2 H2O (R07063, EC 1.14.19.46). Catalysed by sn-1 linoleoyl-lipid 6-desaturase: RBH95_14805.
  Linamarin <=> Acetone cyanohydrin. Linamarin + H2O <=> Acetone cyanohydrin + beta-D-Glucose (R10040, EC 3.2.1.21). Catalysed by beta-glucosidase: bglX, RBH95_11345, RBH95_14230, RBH95_16265.
  (S)-2-Aminobutanoate <=> 2-Oxobutanoate. (S)-2-Aminobutanoate + 2-Oxoglutarate <=> 2-Oxobutanoate + L-Glutamate (R10991, EC 2.6.1.42). Catalysed by branched-chain amino acid aminotransferase: RBH95_04420, RBH95_06995, RBH95_12130.
  H. pylori KDO2-lipid IVA <=> Stearoyl-KDO2-lipid IVA. Octadecanoyl-[acyl-carrier protein] + H. pylori KDO2-lipid IVA <=> Stearoyl-KDO2-lipid IVA + Acyl-carrier protein (R12193, EC 2.3.1.-). Catalysed by Kdo2-lipid IVA lauroyltransferase/acyltransferase: RBH95_07810.
  Daidzin <=> Daidzein. Daidzin + H2O <=> Daidzein + beta-D-Glucose (R13051, EC 3.2.1.21). Catalysed by beta-glucosidase: bglX, RBH95_11345, RBH95_14230, RBH95_16265.
  Acyl-[acyl-carrier protein] + Malonyl-[acyl-carrier protein] <=> 3-Oxoacyl-[acyl-carrier protein] + CO2 + Acyl-carrier protein (R02768, EC 2.3.1.179, 2.3.1.41). Catalysed by 3-oxoacyl-[acyl-carrier-protein] synthase I: RBH95_03625, RBH95_03685, RBH95_03705; 3-oxoacyl-[acyl-carrier-protein] synthase II: fabF.

[Other genes on the map]
  RBH95_05985: cbb3-type cytochrome c oxidase N-terminal domain-containing protein [K00406]
  RBH95_05990: CcoQ/FixQ family Cbb3-type cytochrome c oxidase assembly chaperone [K00407]
  atpB (RBH95_00685): F0F1 ATP synthase subunit A [K02108]
  RBH95_00675: F0F1 ATP synthase subunit B [K02109]
  atpE (RBH95_00680): ATP synthase F0 subunit C [K02110]
  atpA (RBH95_00665): F0F1 ATP synthase subunit alpha [K02111; EC 7.1.2.2, 7.2.2.1]
  atpD (RBH95_02420): F0F1 ATP synthase subunit beta [K02112; EC 7.1.2.2, 7.2.2.1]
  atpH (RBH95_00670): ATP synthase F1 subunit delta [K02113]
  RBH95_02415: F0F1 ATP synthase subunit epsilon [K02114]
  atpG (RBH95_00660): ATP synthase F1 subunit gamma [K02115]
  RBH95_03240: cbb3-type cytochrome c oxidase subunit I [K02274; EC 7.1.1.9]
  RBH95_03235: cytochrome c oxidase subunit II [K02275; EC 7.1.1.9]
  RBH95_03325: cytochrome c oxidase subunit 3 [K02276; EC 7.1.1.9]
  RBH95_03330: cytochrome c oxidase subunit 3 [K02276; EC 7.1.1.9]
  nagB (RBH95_15875): glucosamine-6-phosphate deaminase [K02564; EC 3.5.99.6]
  RBH95_15185: penicillin-binding protein [K03587; EC 3.4.16.4]
  mtgA (RBH95_01685): monofunctional biosynthetic peptidoglycan transglycosylase [K03814; EC 2.4.99.28]
  RBH95_06500: NAD(P)/FAD-dependent oxidoreductase [K03885; EC 1.6.5.9]
  RBH95_00540: transglycosylase domain-containing protein [K05366; EC 2.4.99.28, 3.4.16.4]
  RBH95_05205: transglycosylase domain-containing protein [K05366; EC 2.4.99.28, 3.4.16.4]
  pbpC (RBH95_16645): penicillin-binding protein 1C [K05367; EC 2.4.99.28]
  mrdA (RBH95_14365): penicillin-binding protein 2 [K05515; EC 3.4.16.4]
  RBH95_07375: TQO small subunit DoxD [K05908; EC 1.8.5.2]
  ccoN (RBH95_05995): cytochrome-c oxidase, cbb3-type subunit I [K15862; EC 7.1.1.9]

[Modules complete in this genome]
  Lysine biosynthesis, DAP aminotransferase pathway, aspartate => lysine (M00527)
  Valine/isoleucine biosynthesis, pyruvate => valine / 2-oxobutanoate => isoleucine (M00019)
  Serine biosynthesis, glycerate-3P => serine (M00020)
  Tryptophan biosynthesis, chorismate => tryptophan (M00023)
  C10-C20 isoprenoid biosynthesis, bacteria (M00364)
  Histidine biosynthesis, PRPP => histidine (M00026)
  De novo purine biosynthesis, PRPP + glutamine => IMP (M00048)
  Adenine ribonucleotide biosynthesis, IMP => ADP,ATP (M00049)
  Guanine ribonucleotide biosynthesis, IMP => GDP,GTP (M00050)
  Pyrimidine ribonucleotide biosynthesis, UMP => UDP/UTP,CDP/CTP (M00052)
  Cytochrome c oxidase, cbb3-type (M00156)
  Deoxyribonucleotide biosynthesis, ADP/GDP/CDP/UDP => dATP/dGTP/dCTP/dUTP (M00053)
  beta-Oxidation, acyl-CoA synthesis (M00086)
  CMP-KDO biosynthesis, ribulose-5P => CMP-KDO (M00063)
  C1-unit interconversion, prokaryotes (M00140)
  Cysteine biosynthesis, homocysteine + serine => cysteine (M00338)
  Histidine degradation, histidine => N-formiminoglutamate => glutamate (M00045)
  Citrate cycle, first carbon oxidation, oxaloacetate => 2-oxoglutarate (M00010)
  Citrate cycle, second carbon oxidation, 2-oxoglutarate => oxaloacetate (M00011)
  Glycolysis, core module involving three-carbon compounds (M00002)
  Gluconeogenesis, oxaloacetate => fructose-6P (M00003)
  PRPP biosynthesis, ribose-5P => PRPP (M00005)
  Glycolysis (Embden-Meyerhof pathway), glucose => pyruvate (M00001)
  NAD biosynthesis, aspartate => quinolinate => NAD (M00115)
  Pentose phosphate pathway, non-oxidative phase, fructose-6P => ribose-5P (M00007)
  Citrate cycle (TCA cycle, Krebs cycle) (M00009)
  Proline biosynthesis, glutamate => proline (M00015)
  Threonine biosynthesis, aspartate => homoserine => threonine (M00018)
  Coenzyme A biosynthesis, pantothenate => CoA (M00120)
  Heme biosynthesis, plants and bacteria, glutamate => heme (M00121)
  Assimilatory sulfate reduction, sulfate => H2S (M00176)
  Cytochrome c oxidase, prokaryotes (M00155)
  Glycine cleavage system (M00621)
  Galactose degradation, Leloir pathway, galactose => alpha-D-glucose-1P (M00632)
  UDP-Gal biosynthesis, Gal => UDP-Gal (M00554)
  Isoleucine biosynthesis, threonine => 2-oxobutanoate => isoleucine (M00570)
  Galacturonate degradation, bacteria, galacturonate => pyruvate + glyceraldehyde-3P (M00631)
  F-type ATPase, prokaryotes and chloroplasts (M00157)
  Phosphate acetyltransferase-acetate kinase pathway, acetyl-CoA => acetate (M00579)
  Leucine biosynthesis, 2-oxoisovalerate => 2-oxoisocaproate (M00432)
  Fatty acid biosynthesis, initiation (M00082)
  Fatty acid biosynthesis, elongation (M00083)
  CAM (Crassulacean acid metabolism), dark (M00168)
  Pyruvate oxidation, pyruvate => acetyl-CoA (M00307)
  Phosphatidylethanolamine (PE) biosynthesis, PA => PS => PE (M00093)
  CAM (Crassulacean acid metabolism), light (M00169)
  dTDP-L-Rha biosynthesis, Glc-1P => dTDP-L-Rha (M00793)
  Lipoic acid biosynthesis, plants and bacteria, octanoyl-ACP => dihydrolipoyl-E2/H (M00881)
  Proline degradation, proline => glutamate (M00970)
  Proline metabolism (M00972)
  GDP-L-Fuc biosynthesis, GDP-Man => GDP-L-Fuc (M01016)
  UDP-GalNAcA biosynthesis, UDP-GlcNAc => UDP-GalNAcA (M01036)
  GDP-Man biosynthesis, Fru-6P => GDP-Man (M01000)
